One subsystem of 1798.4 (emmamglass/ProbioticsAndWomensHealth), a genome-scale metabolic model of Mycobacterium triviale: 30 reactions and 39 genes.
The model file names no subsystems; reactions are grouped by the subsystem or pathway that their identifiers have in BiGG, VMH, KEGG or MetaCyc, so a group may be only a fragment of its pathway.
Identifiers like mamo:A6B35_32655 are KEGG genes, often of other species, which seem to stand in for this genome's matching genes.

1. Creatine amidinohydrolase, EC 3.5.3.3
   Creatine + H2O -> Urea + Sarcosine  (cytosol)
   Genes: mamo:A6B35_32655 or oar:OA238_c34120 or rxy:Rxyl_0461

2. Aspartate Kinase, EC 2.7.2.4
   L-Aspartate + ATP <-> 4-Phospho-L-aspartate + ADP  (cytosol)
   Genes: mkr:MKOR_31960

3. Aspartate-Semialdehyde Dehydrogenase, EC 1.2.1.11
   NADPH + H+ + 4-Phospho-L-aspartate <-> NADP + Phosphate + L-Aspartate4-semialdehyde  (cytosol)
   Genes: mkr:MKOR_31950 or kci:CKCE_0405

4. L-2,4-diaminobutyrate:2-oxoglutarate 4-aminotransferase, EC 2.6.1.-, 2.6.1.76
   L-Aspartate4-semialdehyde + L-Glutamate <-> L-2,4-Diaminobutyrate + 2-Oxoglutarate  (cytosol)
   Genes: mkr:MKOR_08600 or cvi:CV_2798 or mkr:MKOR_19760

5. 3Php Transaminase, EC 2.6.1.52
   phosphoserine + 2-Oxoglutarate <-> 3-Phosphonooxypyruvate + L-Glutamate  (cytosol)
   Genes: mkr:MKOR_38180

6. Phosphoglycerate Dehydrogenase, EC 1.1.1.95
   NAD + 3-Phosphoglycerate <-> NADH + H+ + 3-Phosphonooxypyruvate  (cytosol)
   Genes: mkr:MKOR_17620

7. rxn07840, EC 1.14.11.-, 1.14.11.55
   O2 + 2-Oxoglutarate + Ectoine -> 5-Hydroxyectoine + CO2 + Succinate  (cytosol)
   Genes: mkr:MKOR_19740

8. L-2,4-diaminobutyrate acetyltransferase, EC 2.3.1.178
   Acetyl-CoA + L-2,4-Diaminobutyrate -> N-gamma-Acetyldiaminobutyrate + CoA + H+  (cytosol)
   Genes: mkr:MKOR_19770

9. Ectoine hydro-lyase, EC 4.2.1.108
   N-gamma-Acetyldiaminobutyrate <-> Ectoine + H2O  (cytosol)
   Genes: mmv:MYCMA_08505 or mkr:MKOR_19750

10. R09800, EC 3.5.4.44
   H2O + Ectoine <-> (2S)-2-acetamido-4-aminobutanoate  (cytosol)
   Genes: aaci:ASQ49_06565 or hah:Halar_1735

11. Homoserine Dehydrogenase, EC 1.1.1.3
   L-Homoserine + NAD <-> NADH + H+ + L-Aspartate4-semialdehyde  (cytosol)
   Genes: mkr:MKOR_01400

12. Homoserine Dehydrogenase, EC 1.1.1.3
   NADP + L-Homoserine <-> NADPH + H+ + L-Aspartate4-semialdehyde  (cytosol)
   Genes: mkr:MKOR_01400

13. D-Glycerate Dehydrogenase, EC 1.1.1.26, 1.1.1.29, 1.1.1.81
   Glycerate + NAD <-> Hydroxypyruvate + NADH + H+  (cytosol)
   Genes: mfj:MFLOJ_30330

14. choline,reduced-ferredoxin:oxygen oxidoreductase, EC 1.14.15.7
   O2 + 2 H+ + Choline + 2 Reducedferredoxin <-> 2 H2O + Betaine aldehyde + 2 Oxidizedferredoxin  (cytosol)
   Genes: myv:G155_10285

15. Betaine-Aldehyde Dehydrogenase, EC 1.2.1.8
   Betaine aldehyde + H2O + NAD <-> BET + NADH + 2 H+  (cytosol)
   Genes: maqu:Maq22A_1p33255 or azc:AZC_1184

16. P-Cumic Alcohol:Nadp+ Oxidoreductase, EC 1.2.1.8
   H2O + NADP + Betaine aldehyde <-> NADPH + 2 H+ + BET  (cytosol)
   Genes: maqu:Maq22A_1p33255 or azc:AZC_1184

17. L-O-Phosphoserine phosphohydrolase, EC 3.1.3.3
   H2O + phosphoserine -> Phosphate + L-Serine  (cytosol)
   Genes: mkr:MKOR_18130

18. 5,10-Methylenetetrahydrofolate:glycine hydroxymethyltransferase, EC 2.1.2.1
   L-Serine + Tetrahydrofolate <-> H2O + Glycine + 5-10-Methylenetetrahydrofolate  (cytosol)
   Genes: mkr:MKOR_40330 or aji:C0Z10_10315

19. Glycine-Cleavage Complex (Lipoylprotein), Mitochondrial, EC 1.4.4.2
   Glycine + H+ + Lipoylprotein <-> S-Aminomethyldihydrolipoylprotein + CO2  (cytosol)
   Genes: mjd:JDM601_1926

20. S-Aminomethyldihydrolipoylprotein:(6S)-Tetrahydrofolate Aminomethyltransferase (Ammonia-Forming), EC 2.1.2.10
   Tetrahydrofolate + S-Aminomethyldihydrolipoylprotein <-> NH3 + 5-10-Methylenetetrahydrofolate + Dihydrolipolprotein  (cytosol)
   Genes: mym:A176_000558 or mkr:MKOR_05130

21. dihydrolipoylprotein:NAD+ oxidoreductase, EC 1.8.1.4
   Dihydrolipolprotein + NAD <-> Lipoylprotein + NADH + H+  (cytosol)
   Genes: gsb:GSUB_12350 or mkr:MKOR_25620 or cthm:CFE_2278

22. L-Serine Hydro-Lyase (Adding Hydrogen Sulfide, L-Cysteine-Forming), EC 4.2.1.22
   H2S + L-Serine + H+ <-> H2O + L-Cysteine  (cytosol)
   Genes: mkr:MKOR_40170

23. CYSTATHIONINE-BETA-SYNTHASE-RXN, EC 4.2.1.22
   L-Serine + Homocysteine <-> H2O + (2R)-2-azaniumyl-4-{[(2R)-2-azaniumyl-2-carboxylatoethyl]sulfanyl}butanoate  (cytosol)
   Genes: mkr:MKOR_40170

24. Cdp-Diacylglycerol:L-Serine 3-Phosphatidyltransferase, EC 2.7.8.8
   CDP-diacylglycerol + L-Serine <-> ps_BS + CMP + H+  (cytosol)
   Genes: mkr:MKOR_25960

25. L-Serine Ammonia-Lyase, EC 4.2.1.13, 4.3.1.17, 4.3.1.19
   L-Serine -> NH3 + Pyruvate  (cytosol)
   Genes: mkr:MKOR_09650

26. Tryptophan Synthase, EC 4.2.1.20
   L-Serine + Indoleglycerol phosphate <-> H2O + L-Tryptophan + Glyceraldehyde3-phosphate  (cytosol)
   Genes: mkr:MKOR_09320 or mkr:MKOR_09310

27. ATP:L-homoserine O-phosphotransferase, EC 2.7.1.39
   ATP + L-Homoserine -> O-Phospho-L-homoserine + ADP + H+  (cytosol)
   Genes: mkr:MKOR_01420

28. O-Phospho-L-homoserine phospho-lyase (adding water), EC 4.2.3.1, 4.2.99.2
   H2O + O-Phospho-L-homoserine -> Phosphate + L-Threonine  (cytosol)
   Genes: mkr:MKOR_01410

29. L-serine dehydratase, EC 4.3.1.19
   L-Threonine -> NH3 + 2-Oxobutyrate  (cytosol)
   Genes: mkr:MKOR_09650

30. Aminoacetone:Oxygen Oxidoreductase(Deaminating), EC 1.4.3.21, 1.4.3.4
   Aminoacetone + H2O + O2 -> NH3 + H2O2 + 2-Oxopropanal  (cytosol)
   Genes: nbr:O3I_013440

Genes: mamo:A6B35_32655, oar:OA238_c34120, rxy:Rxyl_0461, mkr:MKOR_31960, mfj:MFLOJ_30330, gsb:GSUB_12350, mkr:MKOR_25620, cthm:CFE_2278, mmv:MYCMA_08505, mkr:MKOR_19750, mkr:MKOR_40330, aji:C0Z10_10315, maqu:Maq22A_1p33255, azc:AZC_1184, mkr:MKOR_38180, mkr:MKOR_40170, mkr:MKOR_17620, mkr:MKOR_08600, cvi:CV_2798, mkr:MKOR_19760, mkr:MKOR_31950, kci:CKCE_0405, mkr:MKOR_25960, mkr:MKOR_19770, mkr:MKOR_09650, myv:G155_10285, mkr:MKOR_01400, aaci:ASQ49_06565, hah:Halar_1735, mjd:JDM601_1926, mkr:MKOR_18130, mkr:MKOR_01420, mkr:MKOR_19740, nbr:O3I_013440, mym:A176_000558, mkr:MKOR_05130, mkr:MKOR_01410, mkr:MKOR_09320, mkr:MKOR_09310

Subsystem: Glycine, serine and threonine metabolism